Pathway: Biosynthesis of secondary metabolites - Chlamydia psittaci VS225
KEGG pathway cpsv01110
Organism: Chlamydia psittaci VS225 (Prokaryotes > Bacteria > Chlamydiota > Chlamydia)
Derived from the reference map by orthology, which does not show that the pathway is active here.
Class: Pathway map

## Heme biosynthesis, plants and bacteria, glutamate => heme (module M00121, complete in this genome)
Step 1: L-Glutamate <=> L-Glutamyl-tRNA(Glu). tRNA(Glu) + L-Glutamate + ATP <=> L-Glutamyl-tRNA(Glu) + Diphosphate + AMP (R05578, EC 6.1.1.17). Catalysed by glutamyl-tRNA synthetase: gltX (B600_0219).
Step 2: L-Glutamyl-tRNA(Glu) <=> (S)-4-Amino-5-oxopentanoate. L-Glutamyl-tRNA(Glu) + NADPH + H+ <=> (S)-4-Amino-5-oxopentanoate + tRNA(Glu) + NADP+ (R04109, EC 1.2.1.70). Catalysed by glutamyl-tRNA reductase: B600_0036.
Step 3: (S)-4-Amino-5-oxopentanoate <=> 5-Aminolevulinate. 5-Aminolevulinate <=> (S)-4-Amino-5-oxopentanoate (R02272, EC 5.4.3.8). Catalysed by glutamate-1-semialdehyde 2,1-aminomutase: B600_0727.
Step 4: 5-Aminolevulinate <=> Porphobilinogen. 2 5-Aminolevulinate <=> Porphobilinogen + 2 H2O (R00036, EC 4.2.1.24). Catalysed by porphobilinogen synthase: hemB (B600_0001).
Step 5: Porphobilinogen <=> Hydroxymethylbilane. 4 Porphobilinogen + H2O <=> Hydroxymethylbilane + 4 Ammonia (R00084, EC 2.5.1.61). Catalysed by hydroxymethylbilane synthase: B600_0396.
Step 6: Hydroxymethylbilane <=> Uroporphyrinogen III. Hydroxymethylbilane <=> Uroporphyrinogen III + H2O (R03165, EC 4.2.1.75). Catalysed by uroporphyrinogen-III synthase: B600_0264.
Step 7: Uroporphyrinogen III <=> Coproporphyrinogen III. Uroporphyrinogen III <=> Coproporphyrinogen III + 4 CO2 (R03197, EC 4.1.1.37). Catalysed by uroporphyrinogen decarboxylase: B600_0995.
Step 8: Coproporphyrinogen III <=> Protoporphyrinogen IX. Coproporphyrinogen III + 2 S-Adenosyl-L-methionine <=> Protoporphyrinogen IX + 2 CO2 + 2 L-Methionine + 2 5'-Deoxyadenosine (R06895, EC 1.3.98.3). Catalysed by oxygen-independent coproporphyrinogen III oxidase: hemN (B600_0996).
Step 9: Protoporphyrinogen IX <=> Protoporphyrin. Protoporphyrinogen IX + 3 Oxygen <=> Protoporphyrin + 3 Hydrogen peroxide (R03222, EC 1.3.3.4). Catalysed by protoporphyrinogen/coproporphyrinogen III oxidase: hemG (B600_0997).
Step 10: Protoporphyrin <=> Heme. Protoporphyrin + Fe2+ <=> Heme + 2 H+ (R00310, EC 4.98.1.1). Catalysed by protoporphyrin/coproporphyrin ferrochelatase: hemH (B600_0163).

## Shikimate pathway, phosphoenolpyruvate + erythrose-4P => chorismate (module M00022, complete in this genome)
Step 1: Phosphoenolpyruvate + D-Erythrose 4-phosphate <=> 2-Dehydro-3-deoxy-D-arabino-heptonate 7-phosphate. Phosphoenolpyruvate + D-Erythrose 4-phosphate + H2O <=> 2-Dehydro-3-deoxy-D-arabino-heptonate 7-phosphate + Orthophosphate (R01826, EC 2.5.1.54). Catalysed by 3-deoxy-7-phosphoheptulonate synthase: aroG (B600_0305).
Step 2: 2-Dehydro-3-deoxy-D-arabino-heptonate 7-phosphate <=> 3-Dehydroquinate. 2-Dehydro-3-deoxy-D-arabino-heptonate 7-phosphate <=> 3-Dehydroquinate + Orthophosphate (R03083, EC 4.2.3.4). Catalysed by 3-dehydroquinate synthase: aroB (B600_0831).
Step 3: 3-Dehydroquinate <=> 3-Dehydroshikimate. 3-Dehydroquinate <=> 3-Dehydroshikimate + H2O (R03084, EC 4.2.1.10). Catalysed by 3-dehydroquinate dehydratase / shikimate dehydrogenase: aroE (B600_0832).
Step 4: 3-Dehydroshikimate <=> Shikimate. Shikimate + NADP+ <=> 3-Dehydroshikimate + NADPH + H+ (R02413, EC 1.1.1.25). Catalysed by 3-dehydroquinate dehydratase / shikimate dehydrogenase: aroE.
Step 5: Shikimate <=> Shikimate 3-phosphate. ATP + Shikimate <=> ADP + Shikimate 3-phosphate (R02412, EC 2.7.1.71). Catalysed by shikimate kinase: B600_0829.
Step 6: Shikimate 3-phosphate <=> 5-O-(1-Carboxyvinyl)-3-phosphoshikimate. Phosphoenolpyruvate + Shikimate 3-phosphate <=> Orthophosphate + 5-O-(1-Carboxyvinyl)-3-phosphoshikimate (R03460, EC 2.5.1.19). Catalysed by 3-phosphoshikimate 1-carboxyvinyltransferase: aroA (B600_0828).
Step 7: 5-O-(1-Carboxyvinyl)-3-phosphoshikimate <=> Chorismate. 5-O-(1-Carboxyvinyl)-3-phosphoshikimate <=> Chorismate + Orthophosphate (R01714, EC 4.2.3.5). Catalysed by chorismate synthase: aroC (B600_0830).

## Riboflavin biosynthesis, plants and bacteria, GTP => riboflavin/FMN/FAD (module M00125, partly present)
Step 1: GTP <=> 2,5-Diamino-6-(5-phospho-D-ribosylamino)pyrimidin-4(3H)-one. GTP + 4 H2O <=> Formate + 2,5-Diamino-6-(5-phospho-D-ribosylamino)pyrimidin-4(3H)-one + 2 Orthophosphate (R00425, EC 3.5.4.25). Catalysed by 3,4-dihydroxy 2-butanone 4-phosphate synthase / GTP cyclohydrolase II: ribB (B600_1020).
Step 2: 2,5-Diamino-6-(5-phospho-D-ribosylamino)pyrimidin-4(3H)-one <=> 5-Amino-6-(5'-phosphoribosylamino)uracil. 2,5-Diamino-6-(5-phospho-D-ribosylamino)pyrimidin-4(3H)-one + H2O <=> 5-Amino-6-(5'-phosphoribosylamino)uracil + Ammonia (R03459, EC 3.5.4.26). Catalysed by diaminohydroxyphosphoribosylaminopyrimidine deaminase / 5-amino-6-(5-phosphoribosylamino)uracil reductase: ribD (B600_1021).
Step 3: 5-Amino-6-(5'-phosphoribosylamino)uracil <=> 5-Amino-6-(5'-phospho-D-ribitylamino)uracil. 5-Amino-6-(5'-phospho-D-ribitylamino)uracil + NADP+ <=> 5-Amino-6-(5'-phosphoribosylamino)uracil + NADPH + H+ (R03458, EC 1.1.1.193). Catalysed by diaminohydroxyphosphoribosylaminopyrimidine deaminase / 5-amino-6-(5-phosphoribosylamino)uracil reductase: ribD.
Step 4: 5-Amino-6-(5'-phospho-D-ribitylamino)uracil <=> 5-Amino-6-(1-D-ribitylamino)uracil. Reaction R07280. No gene is listed for this step.
Step 5: New starting compound: D-Ribulose 5-phosphate <=> L-3,4-Dihydroxybutan-2-one 4-phosphate. D-Ribulose 5-phosphate <=> L-3,4-Dihydroxybutan-2-one 4-phosphate + Formate (R07281, EC 4.1.99.12). Catalysed by 3,4-dihydroxy 2-butanone 4-phosphate synthase / GTP cyclohydrolase II: ribB.
Step 6: 5-Amino-6-(1-D-ribitylamino)uracil + L-3,4-Dihydroxybutan-2-one 4-phosphate <=> 6,7-Dimethyl-8-(D-ribityl)lumazine. 5-Amino-6-(1-D-ribitylamino)uracil + L-3,4-Dihydroxybutan-2-one 4-phosphate <=> 6,7-Dimethyl-8-(D-ribityl)lumazine + 2 H2O + Orthophosphate (R04457, EC 2.5.1.78). Catalysed by 6,7-dimethyl-8-ribityllumazine synthase: ribH (B600_1019).
Step 7: 6,7-Dimethyl-8-(D-ribityl)lumazine <=> Riboflavin. 2 6,7-Dimethyl-8-(D-ribityl)lumazine <=> Riboflavin + 5-Amino-6-(1-D-ribitylamino)uracil (R00066, EC 2.5.1.9). Catalysed by riboflavin synthase: ribE (B600_0253).
Step 8: Riboflavin <=> FMN. ATP + Riboflavin <=> ADP + FMN (R00549, EC 2.7.1.26). Catalysed by riboflavin kinase / FMN adenylyltransferase: ribF (B600_0537).
Step 9: FMN <=> FAD. ATP + FMN <=> Diphosphate + FAD (R00161, EC 2.7.7.2). Catalysed by riboflavin kinase / FMN adenylyltransferase: ribF.

## Lysine biosynthesis, DAP aminotransferase pathway, aspartate => lysine (module M00527, partly present)
Step 1: L-Aspartate <=> 4-Phospho-L-aspartate. ATP + L-Aspartate <=> ADP + 4-Phospho-L-aspartate (R00480, EC 2.7.2.4). Catalysed by aspartate kinase: B600_0815.
Step 2: 4-Phospho-L-aspartate <=> L-Aspartate 4-semialdehyde. L-Aspartate 4-semialdehyde + Orthophosphate + NADP+ <=> 4-Phospho-L-aspartate + NADPH + H+ (R02291, EC 1.2.1.11). Catalysed by aspartate-semialdehyde dehydrogenase: asd (B600_0816).
Step 3: L-Aspartate 4-semialdehyde <=> (2S,4S)-4-Hydroxy-2,3,4,5-tetrahydrodipicolinate. L-Aspartate 4-semialdehyde + Pyruvate <=> (2S,4S)-4-Hydroxy-2,3,4,5-tetrahydrodipicolinate + H2O (R10147, EC 4.3.3.7). Catalysed by 4-hydroxy-tetrahydrodipicolinate synthase: dapA (B600_0814).
Step 4: (2S,4S)-4-Hydroxy-2,3,4,5-tetrahydrodipicolinate <=> 2,3,4,5-Tetrahydrodipicolinate. 2,3,4,5-Tetrahydrodipicolinate + NAD+ + H2O <=> (2S,4S)-4-Hydroxy-2,3,4,5-tetrahydrodipicolinate + NADH + H+ (R04198, EC 1.17.1.8). Catalysed by 4-hydroxy-tetrahydrodipicolinate reductase: B600_0817. Alternatively: 2,3,4,5-Tetrahydrodipicolinate + NADP+ + H2O <=> (2S,4S)-4-Hydroxy-2,3,4,5-tetrahydrodipicolinate + NADPH + H+ (R04199, EC 1.17.1.8). Catalysed by 4-hydroxy-tetrahydrodipicolinate reductase: B600_0817.
Step 5: 2,3,4,5-Tetrahydrodipicolinate <=> LL-2,6-Diaminoheptanedioate. LL-2,6-Diaminoheptanedioate + 2-Oxoglutarate <=> 2,3,4,5-Tetrahydrodipicolinate + L-Glutamate + H2O (R07613, EC 2.6.1.83). Catalysed by LL-diaminopimelate aminotransferase: dapL (B600_0292).
Step 6: LL-2,6-Diaminoheptanedioate <=> meso-2,6-Diaminoheptanedioate (R02735, EC 5.1.1.7). Catalysed by diaminopimelate epimerase: dapF (B600_0267).
Step 7: meso-2,6-Diaminoheptanedioate <=> L-Lysine. Reaction R00451. No gene is listed for this step.

## C5 isoprenoid biosynthesis, non-mevalonate pathway (module M00096, partly present)
Step 1: D-Glyceraldehyde 3-phosphate + Pyruvate <=> 1-Deoxy-D-xylulose 5-phosphate. Reaction R05636. No gene is listed for this step.
Step 2: 1-Deoxy-D-xylulose 5-phosphate <=> 2-C-Methyl-D-erythritol 4-phosphate. 2-C-Methyl-D-erythritol 4-phosphate + NADP+ <=> 1-Deoxy-D-xylulose 5-phosphate + NADPH + H+ (R05688, EC 1.1.1.267). Catalysed by 1-deoxy-D-xylulose-5-phosphate reductoisomerase: dxr (B600_0516).
Step 3: 2-C-Methyl-D-erythritol 4-phosphate <=> 4-(Cytidine 5'-diphospho)-2-C-methyl-D-erythritol. 2-C-Methyl-D-erythritol 4-phosphate + CTP <=> 4-(Cytidine 5'-diphospho)-2-C-methyl-D-erythritol + Diphosphate (R05633, EC 2.7.7.60). Catalysed by 2-C-methyl-D-erythritol 4-phosphate cytidylyltransferase: ispD (B600_0197).
Step 4: 4-(Cytidine 5'-diphospho)-2-C-methyl-D-erythritol <=> 2-Phospho-4-(cytidine 5'-diphospho)-2-C-methyl-D-erythritol. 4-(Cytidine 5'-diphospho)-2-C-methyl-D-erythritol + ATP <=> 2-Phospho-4-(cytidine 5'-diphospho)-2-C-methyl-D-erythritol + ADP (R05634, EC 2.7.1.148). Catalysed by 4-diphosphocytidyl-2-C-methyl-D-erythritol kinase: ispE (B600_0929).
Step 5: 2-Phospho-4-(cytidine 5'-diphospho)-2-C-methyl-D-erythritol <=> 2-C-Methyl-D-erythritol 2,4-cyclodiphosphate. 2-Phospho-4-(cytidine 5'-diphospho)-2-C-methyl-D-erythritol <=> 2-C-Methyl-D-erythritol 2,4-cyclodiphosphate + CMP (R05637, EC 4.6.1.12). Catalysed by 2-C-methyl-D-erythritol 2,4-cyclodiphosphate synthase: ispF (B600_0234).
Step 6: 2-C-Methyl-D-erythritol 2,4-cyclodiphosphate <=> 1-Hydroxy-2-methyl-2-butenyl 4-diphosphate. 2-C-Methyl-D-erythritol 2,4-cyclodiphosphate + 2 Reduced ferredoxin <=> 1-Hydroxy-2-methyl-2-butenyl 4-diphosphate + H2O + 2 Oxidized ferredoxin (R08689, EC 1.17.7.1). Catalysed by (E)-4-hydroxy-3-methylbut-2-enyl-diphosphate synthase: ispG (B600_0490). Alternatively: 1-Hydroxy-2-methyl-2-butenyl 4-diphosphate + H2O + Oxidized flavodoxin <=> 2-C-Methyl-D-erythritol 2,4-cyclodiphosphate + Reduced flavodoxin (R10859, EC 1.17.7.3). Catalysed by (E)-4-hydroxy-3-methylbut-2-enyl-diphosphate synthase: ispG.
Step 7: 1-Hydroxy-2-methyl-2-butenyl 4-diphosphate <=> Isopentenyl diphosphate. 1-Hydroxy-2-methyl-2-butenyl 4-diphosphate + 2 Reduced ferredoxin + 2 H+ <=> Isopentenyl diphosphate + 2 Oxidized ferredoxin + H2O (R05884, EC 1.17.7.4). Catalysed by 4-hydroxy-3-methylbut-2-en-1-yl diphosphate reductase: ispH (B600_0850).
Step 8: Isopentenyl diphosphate <=> Dimethylallyl diphosphate. Reaction R01123. No gene is listed for this step.

## Trehalose biosynthesis, D-glucose-1P => trehalose (module M00565, partly present)
Step 1: D-Glucose 1-phosphate <=> ADP-glucose. ATP + D-Glucose 1-phosphate <=> Diphosphate + ADP-glucose (R00948, EC 2.7.7.27). Catalysed by glucose-1-phosphate adenylyltransferase: B600_0158.
Step 2: ADP-glucose <=> Amylose. ADP-glucose + Amylose <=> ADP + Amylose (R02421, EC 2.4.1.21). Catalysed by starch synthase: glgA (B600_0936).
Step 3: Amylose <=> Starch (R02110, EC 2.4.1.18). Catalysed by 1,4-alpha-glucan branching enzyme: glgB (B600_0314).
Step 4: Starch <=> Maltodextrin. Starch + n H2O <=> (n+1) Maltodextrin (R11261, EC 3.2.1.68). Catalysed by isoamylase: glgX (B600_0473).
Step 5: Maltodextrin <=> 1-alpha-D-[(1->4)-alpha-D-Glucosyl](n-1)-alpha-D-glucopyranoside. Reaction R01824. No gene is listed for this step.
Step 6: 1-alpha-D-[(1->4)-alpha-D-Glucosyl](n-1)-alpha-D-glucopyranoside <=> alpha,alpha-Trehalose. Reaction R11256. No gene is listed for this step.

## C10-C20 isoprenoid biosynthesis, bacteria (module M00364, partly present)
Step 1: Dimethylallyl diphosphate + Isopentenyl diphosphate <=> Geranyl diphosphate. Dimethylallyl diphosphate + Isopentenyl diphosphate <=> Diphosphate + Geranyl diphosphate (R01658, EC 2.5.1.1). Catalysed by geranylgeranyl diphosphate synthase, type II: B600_1151.
Step 2: Geranyl diphosphate + Isopentenyl diphosphate <=> trans,trans-Farnesyl diphosphate. Geranyl diphosphate + Isopentenyl diphosphate <=> Diphosphate + trans,trans-Farnesyl diphosphate (R02003, EC 2.5.1.10). Catalysed by geranylgeranyl diphosphate synthase, type II: B600_1151.
Step 3: trans,trans-Farnesyl diphosphate + Isopentenyl diphosphate <=> Geranylgeranyl diphosphate. trans,trans-Farnesyl diphosphate + Isopentenyl diphosphate <=> Diphosphate + Geranylgeranyl diphosphate (R02061, EC 2.5.1.29). Catalysed by geranylgeranyl diphosphate synthase, type II: B600_1151.

## Further reactions
  trans-Anhydromevalonate 5-phosphate <=> Isopentenyl phosphate. trans-Anhydromevalonate 5-phosphate <=> Isopentenyl phosphate + CO2 (R12895, EC 4.1.1.126). Catalysed by flavin prenyltransferase: B600_0600.
  Glycine <=> L-Serine. 5,10-Methylenetetrahydrofolate + Glycine + H2O <=> Tetrahydrofolate + L-Serine (R00945, EC 2.1.2.1). Catalysed by glycine hydroxymethyltransferase: glyA (B600_0265).
  Glycine <=> Ammonia. Glycine + Tetrahydrofolate + NAD+ <=> 5,10-Methylenetetrahydrofolate + Ammonia + CO2 + NADH + H+ (R01221, EC 1.4.1.27). Catalysed by dihydrolipoyl dehydrogenase: lpdA (B600_1063); glycine cleavage system H protein: gcvH (B600_0418).
  Demethylmenaquinol <=> Menaquinol. Demethylmenaquinol + S-Adenosyl-L-methionine <=> Menaquinol + S-Adenosyl-L-homocysteine (R09736, EC 2.1.1.163). Catalysed by demethylmenaquinone methyltransferase / 2-methoxy-6-polyprenyl-1,4-benzoquinol methylase: B600_0269.
  4-Hydroxybenzoate + all-trans-Polyprenyl diphosphate <=> 4-Hydroxy-3-polyprenylbenzoate. all-trans-Polyprenyl diphosphate + 4-Hydroxybenzoate <=> 4-Hydroxy-3-polyprenylbenzoate + Diphosphate (R05000, EC 2.5.1.39). Catalysed by 4-hydroxybenzoate polyprenyltransferase: B600_0599.
  4-Hydroxy-3-polyprenylbenzoate <=> 2-Polyprenylphenol. 2-Polyprenylphenol + CO2 <=> 4-Hydroxy-3-polyprenylbenzoate (R04985, EC 4.1.1.98). Catalysed by flavin prenyltransferase: B600_0600.
  2-Methoxy-6-all-trans-polyprenyl-1,4-benzoquinol <=> 5-Methoxy-2-methyl-3-(all-trans-polyprenyl)benzene-1,4-diol. S-Adenosyl-L-methionine + 2-Methoxy-6-all-trans-polyprenyl-1,4-benzoquinol <=> S-Adenosyl-L-homocysteine + 5-Methoxy-2-methyl-3-(all-trans-polyprenyl)benzene-1,4-diol (R09737, EC 2.1.1.201). Catalysed by demethylmenaquinone methyltransferase / 2-methoxy-6-polyprenyl-1,4-benzoquinol methylase: B600_0269.
  D-Mannose 6-phosphate <=> D-Mannose 1-phosphate (R01818, EC 5.4.2.8). Catalysed by phosphomannomutase: B600_0401.
  Anthraniloyl-CoA <=> 2-Methylquinolin-4-ol. Anthraniloyl-CoA + 2 Malonyl-CoA <=> 2-Methylquinolin-4-ol + 3 CO2 + 3 CoA (R12049, EC 2.3.1.-). Catalysed by acyl carrier protein: acpP (B600_0566).
  (S)-Malate <=> Oxaloacetate. (S)-Malate + NAD+ <=> Oxaloacetate + NADH + H+ (R00342, EC 1.1.1.37). Catalysed by malate dehydrogenase: mdh (B600_0839).
  Phenylpyruvate <=> L-Phenylalanine. L-Phenylalanine + 2-Oxoglutarate <=> Phenylpyruvate + L-Glutamate (R00694, EC 2.6.1.1). Catalysed by aspartate aminotransferase: B600_0006.
  trans,trans-Farnesyl diphosphate <=> di-trans,poly-cis-Undecaprenyl diphosphate. trans,trans-Farnesyl diphosphate + 8 Isopentenyl diphosphate <=> di-trans,poly-cis-Undecaprenyl diphosphate + 8 Diphosphate (R06447, EC 2.5.1.31). Catalysed by undecaprenyl diphosphate synthase: uppS (B600_0211).
  Acyl-carrier protein + Malonyl-CoA <=> Malonyl-[acyl-carrier protein]. Malonyl-CoA + Acyl-carrier protein <=> CoA + Malonyl-[acyl-carrier protein] (R01626, EC 2.3.1.39). Catalysed by [acyl-carrier-protein] S-malonyltransferase: fabD (B600_0564).
  Acetyl-CoA <=> Malonyl-CoA. ATP + Acetyl-CoA + HCO3- <=> ADP + Orthophosphate + Malonyl-CoA (R00742, EC 6.4.1.2). Catalysed by acetyl-CoA carboxylase, biotin carboxylase subunit: accC (B600_0641); acetyl-CoA carboxylase carboxyl transferase subunit alpha: B600_0442; acetyl-CoA carboxylase carboxyl transferase subunit beta: accD (B600_0403); acetyl-CoA carboxylase biotin carboxyl carrier protein: B600_0639.
  Malonyl-CoA <=> Dodecanoyl-[acyl-carrier protein]. Malonyl-CoA + Acetyl-CoA <=> Dodecanoyl-[acyl-carrier protein] (R11671). Catalysed by 3-oxoacyl-[acyl-carrier protein] reductase: fabG (B600_0565), B600_0822; enoyl-[acyl-carrier protein] reductase I: B600_0451; [acyl-carrier-protein] S-malonyltransferase: fabD.
  L-Aspartate <=> Oxaloacetate. L-Aspartate + 2-Oxoglutarate <=> Oxaloacetate + L-Glutamate (R00355, EC 2.6.1.1). Catalysed by aspartate aminotransferase: B600_0006.
  Pyruvate <=> Phosphoenolpyruvate. ATP + Pyruvate <=> ADP + Phosphoenolpyruvate (R00200, EC 2.7.1.40). Catalysed by pyruvate kinase: pyk (B600_0774).
  Pyruvate <=> Acetyl-CoA. Pyruvate + CoA + NAD+ <=> Acetyl-CoA + CO2 + NADH + H+ (R00209, EC 1.2.1.104). Catalysed by pyruvate dehydrogenase E1 component subunit alpha: pdhA (B600_0555); pyruvate dehydrogenase E1 component subunit beta: pdhB (B600_0554); dihydrolipoyl dehydrogenase: lpdA; pyruvate dehydrogenase E2 component (dihydrolipoyllysine-residue acetyltransferase): B600_0553.
  Oxaloacetate <=> Phosphoenolpyruvate. GTP + Oxaloacetate <=> GDP + Phosphoenolpyruvate + CO2 (R00431, EC 4.1.1.32). Catalysed by phosphoenolpyruvate carboxykinase (GTP): B600_1043.
  Oxaloacetate <=> Phosphoenolpyruvate. ITP + Oxaloacetate <=> IDP + Phosphoenolpyruvate + CO2 (R00726, EC 4.1.1.32). Catalysed by phosphoenolpyruvate carboxykinase (GTP): B600_1043.
  4-Coumarate <=> 4-Hydroxystyrene. 4-Coumarate <=> 4-Hydroxystyrene + CO2 (R02952, EC 4.1.1.102). Catalysed by flavin prenyltransferase: B600_0600.
  L-Tyrosine <=> 3-(4-Hydroxyphenyl)pyruvate. L-Tyrosine + 2-Oxoglutarate <=> 3-(4-Hydroxyphenyl)pyruvate + L-Glutamate (R00734, EC 2.6.1.1). Catalysed by aspartate aminotransferase: B600_0006.
  Dimethylallyl diphosphate <=> tRNA containing 6-isopentenyladenosine. Dimethylallyl diphosphate + tRNA adenine <=> Diphosphate + tRNA containing 6-isopentenyladenosine (R01122, EC 2.5.1.75). Catalysed by tRNA dimethylallyltransferase: miaA (B600_0970).
  Dimethylallyl diphosphate <=> 1-Hydroxy-2-methyl-2-butenyl 4-diphosphate. Dimethylallyl diphosphate + 2 Oxidized ferredoxin + H2O <=> 1-Hydroxy-2-methyl-2-butenyl 4-diphosphate + 2 Reduced ferredoxin + 2 H+ (R08210, EC 1.17.7.4). Catalysed by 4-hydroxy-3-methylbut-2-en-1-yl diphosphate reductase: ispH.
  3-[(1-Carboxyvinyl)oxy]benzoate <=> 6-Amino-6-deoxyfutalosine. S-Adenosyl-L-methionine + 3-[(1-Carboxyvinyl)oxy]benzoate + H2O <=> 6-Amino-6-deoxyfutalosine + L-Methionine + HCO3- (R10667, EC 2.5.1.120). Catalysed by aminodeoxyfutalosine synthase: B600_0271.
  Dehypoxanthine futalosine <=> Cyclic dehypoxanthine futalosine. Dehypoxanthine futalosine + S-Adenosyl-L-methionine <=> Cyclic dehypoxanthine futalosine + 5'-Deoxyadenosine + L-Methionine (R08588, EC 1.21.98.1). Catalysed by cyclic dehypoxanthinyl futalosine synthase: B600_0969.
  L-Valine <=> 3-Methyl-2-oxobutanoic acid. L-Valine + H2O + NAD+ <=> 3-Methyl-2-oxobutanoic acid + Ammonia + NADH + H+ (R01434, EC 1.4.1.9). Catalysed by leucine dehydrogenase: ldh (B600_0962).
  L-Isoleucine <=> (S)-3-Methyl-2-oxopentanoic acid. L-Isoleucine + NAD+ + H2O <=> (S)-3-Methyl-2-oxopentanoic acid + Ammonia + NADH + H+ (R02196, EC 1.4.1.9). Catalysed by leucine dehydrogenase: ldh.
  2-Oxoglutarate <=> Succinyl-CoA. 2-Oxoglutarate + CoA + NAD+ <=> Succinyl-CoA + CO2 + NADH + H+ (R08549, EC 1.2.1.105). Catalysed by 2-oxoglutarate dehydrogenase E1 component: sucA (B600_0487); dihydrolipoyl dehydrogenase: lpdA; 2-oxoglutarate dehydrogenase E2 component (dihydrolipoamide succinyltransferase): B600_0258, sucB (B600_0488).
  Uroporphyrinogen I <=> Coproporphyrinogen I. Uroporphyrinogen I <=> Coproporphyrinogen I + 4 CO2 (R04972, EC 4.1.1.37). Catalysed by uroporphyrinogen decarboxylase: B600_0995.
  Coproporphyrinogen III <=> Coproporphyrin III. Coproporphyrinogen III + 3 Oxygen <=> Coproporphyrin III + 3 Hydrogen peroxide (R04178, EC 1.3.3.15). Catalysed by protoporphyrinogen/coproporphyrinogen III oxidase: hemG.
  3-Phospho-D-glycerate <=> 3-Phospho-D-glyceroyl phosphate. ATP + 3-Phospho-D-glycerate <=> ADP + 3-Phospho-D-glyceroyl phosphate (R01512, EC 2.7.2.3). Catalysed by phosphoglycerate kinase: pgk (B600_0076).
  2-Phospho-D-glycerate <=> Phosphoenolpyruvate. 2-Phospho-D-glycerate <=> Phosphoenolpyruvate + H2O (R00658, EC 4.2.1.11). Catalysed by enolase 1/2/3: eno (B600_1099).
  2-Phospho-D-glycerate <=> 3-Phospho-D-glycerate (R01518, EC 5.4.2.11). Catalysed by 2,3-bisphosphoglycerate-dependent phosphoglycerate mutase: gpm1 (B600_1029).
  CDP-diacylglycerol <=> Phosphatidylserine. CDP-diacylglycerol + L-Serine <=> CMP + Phosphatidylserine (R01800, EC 2.7.8.8). Catalysed by CDP-diacylglycerol---serine O-phosphatidyltransferase: B600_0889.
  Phosphatidylserine <=> Phosphatidylethanolamine. Phosphatidylserine <=> Phosphatidylethanolamine + CO2 (R02055, EC 4.1.1.65). Catalysed by phosphatidylserine decarboxylase: psd (B600_1057).
  Phosphatidate <=> CDP-diacylglycerol. CTP + Phosphatidate <=> Diphosphate + CDP-diacylglycerol (R01799, EC 2.7.7.41). Catalysed by phosphatidate cytidylyltransferase: B600_0210.
  Phosphatidate <=> 1-Acyl-sn-glycerol 3-phosphate. Phosphatidate + CoA <=> 1-Acyl-sn-glycerol 3-phosphate + Acyl-CoA (R02241, EC 2.3.1.51). Catalysed by 1-acyl-sn-glycerol-3-phosphate acyltransferase: B600_0208, B600_0960.
  ADP <=> ATP. ATP + NDP <=> ADP + Nucleoside triphosphate (R00331, EC 2.7.4.6). Catalysed by nucleoside-diphosphate kinase: ndk (B600_0143).
  sn-Glycerol 3-phosphate <=> Glycerone phosphate. sn-Glycerol 3-phosphate + NAD+ <=> Glycerone phosphate + NADH + H+ (R00842, EC 1.1.1.94). Catalysed by glycerol-3-phosphate dehydrogenase (NAD(P)+): B600_1038.
  sn-Glycerol 3-phosphate <=> Glycerone phosphate. sn-Glycerol 3-phosphate + NADP+ <=> Glycerone phosphate + NADPH + H+ (R00844, EC 1.1.1.94). Catalysed by glycerol-3-phosphate dehydrogenase (NAD(P)+): B600_1038.
  D-Ribulose 5-phosphate <=> D-Xylulose 5-phosphate (R01529, EC 5.1.3.1). Catalysed by ribulose-phosphate 3-epimerase: rpe (B600_0637).
  2-Polyprenyl-6-methoxy-1,4-benzoquinone <=> 2-Polyprenyl-3-methyl-6-methoxy-1,4-benzoquinone. 2-Polyprenyl-6-methoxy-1,4-benzoquinone + S-Adenosyl-L-methionine <=> 2-Polyprenyl-3-methyl-6-methoxy-1,4-benzoquinone + S-Adenosyl-L-homocysteine (R08774). Catalysed by demethylmenaquinone methyltransferase / 2-methoxy-6-polyprenyl-1,4-benzoquinol methylase: B600_0269.
  D-Fructose 6-phosphate <=> D-Fructose 1,6-bisphosphate. ATP + D-Fructose 6-phosphate <=> ADP + D-Fructose 1,6-bisphosphate (R00756, EC 2.7.1.11). Catalysed by 6-phosphofructokinase 1: B600_0697.
  D-Fructose 1,6-bisphosphate <=> Glycerone phosphate + D-Glyceraldehyde 3-phosphate (R01068, EC 4.1.2.13). Catalysed by fructose-bisphosphate aldolase, class I: B600_0579.
  D-Glyceraldehyde 3-phosphate <=> Glycerone phosphate (R01015, EC 5.3.1.1). Catalysed by triosephosphate isomerase (TIM): tpiA (B600_0363).
  D-Glyceraldehyde 3-phosphate <=> 3-Phospho-D-glyceroyl phosphate. D-Glyceraldehyde 3-phosphate + Orthophosphate + NAD+ <=> 3-Phospho-D-glyceroyl phosphate + NADH + H+ (R01061, EC 1.2.1.12). Catalysed by glyceraldehyde 3-phosphate dehydrogenase (phosphorylating): gap (B600_0137).
  D-Glyceraldehyde 3-phosphate + D-Fructose 6-phosphate <=> D-Erythrose 4-phosphate + D-Xylulose 5-phosphate. D-Fructose 6-phosphate + D-Glyceraldehyde 3-phosphate <=> D-Erythrose 4-phosphate + D-Xylulose 5-phosphate (R01067, EC 2.2.1.1). Catalysed by transketolase: tkt (B600_0990).
  D-Glyceraldehyde 3-phosphate + Sedoheptulose 7-phosphate <=> D-Xylulose 5-phosphate + D-Ribose 5-phosphate. Sedoheptulose 7-phosphate + D-Glyceraldehyde 3-phosphate <=> D-Ribose 5-phosphate + D-Xylulose 5-phosphate (R01641, EC 2.2.1.1). Catalysed by transketolase: tkt.
  D-Ribose 5-phosphate <=> D-Ribulose 5-phosphate (R01056, EC 5.3.1.6). Catalysed by ribose 5-phosphate isomerase A: rpiA (B600_0731).
  D-Glyceraldehyde 3-phosphate + Sedoheptulose 7-phosphate <=> D-Erythrose 4-phosphate + D-Fructose 6-phosphate. Sedoheptulose 7-phosphate + D-Glyceraldehyde 3-phosphate <=> D-Erythrose 4-phosphate + D-Fructose 6-phosphate (R08575, EC 2.2.1.2). Catalysed by transaldolase: tal (B600_0789).
  D-Fructose 6-phosphate <=> D-Fructose 1,6-bisphosphate. Diphosphate + D-Fructose 6-phosphate <=> Orthophosphate + D-Fructose 1,6-bisphosphate (R00764, EC 2.7.1.90). Catalysed by diphosphate-dependent phosphofructokinase: B600_0699.
  2-Oxoadipate <=> Glutaryl-CoA. 2-Oxoadipate + CoA + NAD+ <=> Glutaryl-CoA + CO2 + NADH + H+ (R01933, EC 1.2.1.-). Catalysed by dihydrolipoyl dehydrogenase: lpdA; 2-oxoglutarate dehydrogenase E2 component (dihydrolipoamide succinyltransferase): B600_0258, sucB.
  L-Arginine <=> Agmatine. L-Arginine <=> Agmatine + CO2 (R00566, EC 4.1.1.19). Catalysed by arginine decarboxylase: aaxB (B600_0835).
  (S)-Malate <=> Fumarate. (S)-Malate <=> Fumarate + H2O (R01082, EC 4.2.1.2). Catalysed by fumarate hydratase, class II: fumC (B600_0854).
  alpha-D-Glucose 6-phosphate <=> beta-D-Glucose 6-phosphate (R02739, EC 5.3.1.9). Catalysed by glucose-6-phosphate isomerase: B600_0841.
  beta-D-Glucose 6-phosphate <=> D-Glucono-1,5-lactone 6-phosphate. beta-D-Glucose 6-phosphate + NADP+ <=> D-Glucono-1,5-lactone 6-phosphate + NADPH + H+ (R02736, EC 1.1.1.363, 1.1.1.49). Catalysed by glucose-6-phosphate 1-dehydrogenase: zwf (B600_0626).
  D-Glucono-1,5-lactone 6-phosphate <=> 6-Phospho-D-gluconate. D-Glucono-1,5-lactone 6-phosphate + H2O <=> 6-Phospho-D-gluconate (R02035, EC 3.1.1.31). Catalysed by 6-phosphogluconolactonase: pgl (B600_0625).
  6-Phospho-D-gluconate <=> D-Ribulose 5-phosphate. 6-Phospho-D-gluconate + NADP+ <=> D-Ribulose 5-phosphate + CO2 + NADPH + H+ (R01528, EC 1.1.1.44). Catalysed by 6-phosphogluconate dehydrogenase: gnd (B600_0506).
  6-Phospho-D-gluconate <=> D-Ribulose 5-phosphate. 6-Phospho-D-gluconate + NAD+ <=> D-Ribulose 5-phosphate + CO2 + NADH + H+ (R10221, EC 1.1.1.343). Catalysed by 6-phosphogluconate dehydrogenase: gnd.
  beta-D-Glucose 6-phosphate <=> D-Glucono-1,5-lactone 6-phosphate. beta-D-Glucose 6-phosphate + NAD+ <=> D-Glucono-1,5-lactone 6-phosphate + NADH + H+ (R10907, EC 1.1.1.363). Catalysed by glucose-6-phosphate 1-dehydrogenase: zwf.
  alpha-D-Glucose 6-phosphate <=> beta-D-Fructose 6-phosphate (R02740, EC 5.3.1.9). Catalysed by glucose-6-phosphate isomerase: B600_0841.
  alpha-D-Glucose 6-phosphate <=> D-Fructose 6-phosphate (R13199, EC 5.3.1.9). Catalysed by glucose-6-phosphate isomerase: B600_0841.
  D-Glucose 6-phosphate <=> D-Fructose 6-phosphate (R00771, EC 5.3.1.9). Catalysed by glucose-6-phosphate isomerase: B600_0841.
  Starch <=> D-Glucose 1-phosphate. Starch + Orthophosphate <=> Amylose + D-Glucose 1-phosphate (R02111, EC 2.4.1.1). Catalysed by glycogen phosphorylase: B600_0552; 4-alpha-glucanotransferase: malQ (B600_0531).
  Succinate <=> Succinyl-CoA. ATP + Succinate + CoA <=> ADP + Orthophosphate + Succinyl-CoA (R00405, EC 6.2.1.5). Catalysed by succinyl-CoA synthetase alpha subunit: sucD (B600_0894); succinyl-CoA synthetase beta subunit: sucC (B600_0895).
  Succinate <=> Fumarate. Quinone + Succinate <=> Hydroquinone + Fumarate (R02164, EC 1.3.5.1). Catalysed by succinate dehydrogenase flavoprotein subunit: sdhA (B600_1106); succinate dehydrogenase iron-sulfur subunit: B600_1105; succinate dehydrogenase cytochrome b subunit: B600_1107.
  Fe-coproporphyrin III <=> Coproporphyrin III. Fe-coproporphyrin III + 2 H+ <=> Coproporphyrin III + Fe2+ (R11329, EC 4.99.1.9). Catalysed by protoporphyrin/coproporphyrin ferrochelatase: hemH.
  Aminofructose 6-phosphate <=> Iminoerythrose 4-phosphate. Aminofructose 6-phosphate + D-Ribose 5-phosphate <=> Iminoerythrose 4-phosphate + Sedoheptulose 7-phosphate (R06590, EC 2.2.1.1). Catalysed by transketolase: tkt.
  AMP <=> ADP. ATP + AMP <=> 2 ADP (R00127, EC 2.7.4.3). Catalysed by adenylate kinase: B600_0620, adk1 (B600_0856).
  IMP <=> Xanthosine 5'-phosphate. IMP + NAD+ + H2O <=> Xanthosine 5'-phosphate + NADH + H+ (R01130, EC 1.1.1.205). Catalysed by IMP dehydrogenase: B600_0660.
  Xanthosine 5'-phosphate <=> Xanthosine. Xanthosine 5'-phosphate + H2O <=> Xanthosine + Orthophosphate (R02719, EC 3.1.3.5). Catalysed by 5'/3'-nucleotidase: surE (B600_0604).
  L-Leucine <=> 4-Methyl-2-oxopentanoate. L-Leucine + H2O + NAD+ <=> 4-Methyl-2-oxopentanoate + Ammonia + NADH + H+ (R01088, EC 1.4.1.9). Catalysed by leucine dehydrogenase: ldh.
  Apo-[acyl-carrier protein] <=> Acyl-carrier protein. CoA + Apo-[acyl-carrier protein] <=> Adenosine 3',5'-bisphosphate + Acyl-carrier protein (R01625, EC 2.7.8.7). Catalysed by holo-[acyl-carrier protein] synthase: acpS (B600_0545).
  2-Octaprenyl-6-methoxy-1,4-benzoquinone <=> 2-Octaprenyl-3-methyl-6-methoxy-1,4-benzoquinone. 2-Octaprenyl-6-methoxy-1,4-benzoquinone + S-Adenosyl-L-methionine <=> 2-Octaprenyl-3-methyl-6-methoxy-1,4-benzoquinone + S-Adenosyl-L-homocysteine (R04990). Catalysed by demethylmenaquinone methyltransferase / 2-methoxy-6-polyprenyl-1,4-benzoquinol methylase: B600_0269.
  (S)-3-Methyl-2-oxopentanoic acid + Enzyme N6-(lipoyl)lysine <=> [Dihydrolipoyllysine-residue (2-methylpropanoyl)transferase] S-(2-methylbutanoyl)dihydrolipoyllysine + CO2 (R04225, EC 1.2.4.4). Catalysed by 2-oxoisovalerate dehydrogenase E1 component: B600_0382.
  Enzyme N6-(dihydrolipoyl)lysine + NAD+ <=> Enzyme N6-(lipoyl)lysine + NADH + H+ (R07618, EC 1.8.1.4). Catalysed by dihydrolipoyl dehydrogenase: lpdA.

## Other genes on the map
  B600_0921: fatty acid synthesis family protein [K03621; EC 2.3.1.274]

## Modules complete in this genome
  Shikimate pathway, phosphoenolpyruvate + erythrose-4P => chorismate (M00022)
  Heme biosynthesis, plants and bacteria, glutamate => heme (M00121)

## Related pathways
  Glycolysis / Gluconeogenesis; Citrate cycle (TCA cycle); Pentose phosphate pathway; Ubiquinone and other terpenoid-quinone biosynthesis; Purine metabolism; Alanine, aspartate and glutamate metabolism; Glycine, serine and threonine metabolism; Monobactam biosynthesis; Cysteine and methionine metabolism; Valine, leucine and isoleucine degradation; Valine, leucine and isoleucine biosynthesis; Lysine biosynthesis; Phenylalanine, tyrosine and tryptophan biosynthesis; Starch and sucrose metabolism; Glycerophospholipid metabolism; Glyoxylate and dicarboxylate metabolism; Riboflavin metabolism; Pantothenate and CoA biosynthesis; Porphyrin metabolism; Terpenoid backbone biosynthesis
